# alpha-Linolenic acid metabolism - Bacillus sp. OxB-1
KEGG pathway baco00592
Organism: Bacillus sp. OxB-1 (Prokaryotes > Bacteria > Bacilli > Bacillus)
Projected from a reference pathway through KEGG orthologs, so not all of it need apply to this organism.
Class: Metabolism > Lipid metabolism

Reactions
3-Oxo-OPC8-CoA => OPC6-CoA. OPC6-CoA + Acetyl-CoA <=> CoA + 3-Oxo-OPC8-CoA (R07891, EC 2.3.1.16). Catalysed by acetyl-CoA acyltransferase: OXB_0081, OXB_1248.
3-Oxo-OPC6-CoA => OPC4-CoA. OPC4-CoA + Acetyl-CoA <=> CoA + 3-Oxo-OPC6-CoA (R07895, EC 2.3.1.16). Catalysed by acetyl-CoA acyltransferase: OXB_0081, OXB_1248.
3-Oxo-OPC4-CoA => (+)-7-Isojasmonic acid CoA. (+)-7-Isojasmonic acid CoA + Acetyl-CoA <=> CoA + 3-Oxo-OPC4-CoA (R07899, EC 2.3.1.16). Catalysed by acetyl-CoA acyltransferase: OXB_0081, OXB_1248.
